Cardiolipin Biosynthesis CL(13:0/i-13:0/i-16:0/i-19:0) (SMP0197306)

Organism: Homo sapiens
Category: Metabolite Pathway / Metabolic

Description:
Cardiolipin (CL) is an important component of the inner mitochondrial membrane where it constitutes about 20% of the total lipid composition. It is essential for the optimal function of numerous enzymes that are involved in mitochondrial energy metabolism (Wikipedia). Cardiolipin biosynthesis occurs mainly in the mitochondria, but there also exists an alternative synthesis route for CDP-diacylglycerol that takes place in the endoplasmic reticulum. This second route may supplement this pathway. All membrane-localized enzymes are coloured dark green in the image. First, dihydroxyacetone phosphate (or glycerone phosphate) from glycolysis is used by the cytosolic enzyme glycerol-3-phosphate dehydrogenase [NAD(+)] to synthesize sn-glycerol 3-phosphate. Second, the mitochondrial outer membrane enzyme glycerol-3-phosphate acyltransferase esterifies an acyl-group to the sn-1 position of sn-glycerol 3-phosphate to form 1-acyl-sn-glycerol 3-phosphate (lysophosphatidic acid or LPA). Third, the enzyme 1-acyl-sn-glycerol-3-phosphate acyltransferase converts LPA into phosphatidic acid (PA or 1,2-diacyl-sn-glycerol 3-phosphate) by esterifying an acyl-group to the sn-2 position of the glycerol backbone. PA is then transferred to the inner mitochondrial membrane to continue cardiolipin synthesis. Fourth, magnesium-dependent phosphatidate cytidylyltransferase catalyzes the conversion of PA into CDP-diacylglycerol. Fifth, CDP-diacylglycerol--glycerol-3-phosphate 3-phosphatidyltransferase synthesizes phosphatidylglycerophosphate (PGP). Sixth, phosphatidylglycerophosphatase and protein-tyrosine phosphatase dephosphorylates PGP to form phosphatidylglycerol (PG). Last, cardiolipin synthase catalyzes the synthesis of cardiolipin by transferring a phosphatidyl group from a second CDP-diacylglycerol to PG. It requires a divalent metal cation cofactor.

Reactions among these elements:
1. Dihydroxyacetone phosphate + NADH => Glycerol 3-phosphate + NAD; enzyme: Glycerol-3-phosphate dehydrogenase [NAD(+)], cytoplasmic (GPD1)

Proteins:
Glycerol-3-phosphate dehydrogenase [NAD(+)], cytoplasmic (GPD1, P21695); 1-Acyl-sn-glycerol-3-phosphate acyltransferase epsilon (AGPAT5, Q9NUQ2); Phosphatidate cytidylyltransferase 2 (CDS2, O95674); CDP-diacylglycerol--glycerol-3-phosphate 3-phosphatidyltransferase, mitochondrial (PGS1, Q32NB8); Phosphatidylglycerophosphatase and protein-tyrosine phosphatase 1 (PTPMT1, Q8WUK0); Cardiolipin synthase (CRLS1, Q9UJA2); Glycerol-3-phosphate acyltransferase

Genes in the diagram:
GPAM

Metabolites:
CDP-DG(i-16:0/i-19:0); Coenzyme A; Cytidine monophosphate; Cytidine triphosphate; Dihydroxyacetone phosphate; Glycerol 3-phosphate; Hydrogen Ion; Isotridecanoyl-CoA; NAD; NADH; PG(16:0/16:0); Phosphate; Pyrophosphate; Tridecanoyl-CoA; Water

References:
PMID 16678169, PMID 21173190, PMID 22409430, PMID 18238778, PMID 16460752, PMID 24549054, PMID 7772607, PMID 14702039, PMID 17974005